GCA_014131695.1 (dienerlab/2026_strain_course): indole-3-acetate biosynthesis IV (bacteria)
Organism: an organism or community that the file does not name
8 reactions and 1 gene.

reaction | equation | compartment | EC | gene rule | PMID
rxn00231_c0: Acetamide amidohydrolase | H2O + Acetamide => NH3 + Acetate | cytosol | 3.5.1.4 | CP036346_1_1120 | -
rxn01843_c0: 2-phenylacetamide amidohydrolase | H2O + H+ + 2-Phenylacetamide => NH3 + PACT | cytosol | 3.5.1.4 | CP036346_1_1120 | -
rxn02222_c0: Indole-3-acetamide amidohydrolase | H2O + Indole-3-acetamide => NH3 + Indoleacetate | cytosol | 3.5.1.4 | CP036346_1_1120 | -
rxn02275_c0: 4-Guanidinobutanamide amidohydrolase | H2O + 4-Guanidinobutanamide => NH3 + 4-Guanidinobutanoate | cytosol | 3.5.1.4 | CP036346_1_1120 | -
rxn03839_c0: AMID5 | H2O + Acrylamide => NH3 + Acrylate | cytosol | 3.5.1.4 | CP036346_1_1120 | -
rxn03869_c0: Acylamide aminohydrolase | H2O + Benzamide => NH3 + Benzoate | cytosol | 3.5.1.4 | CP036346_1_1120 | -
rxn06522_c0: Monocarboxylic acid amide amidohydrolase | H2O + Monocarboxylic acid amide => NH3 + Carboxylic acid | cytosol | 3.5.1.4 | CP036346_1_1120 | -
rxn38279_c0: Nicotinamidase | H2O + Nicotinamide => NH3 + Niacin | cytosol | 3.5.1.4 | CP036346_1_1120 | -